Arginine and Proline Metabolism in Mus musculus
Subsystem of RAW264_7_withacetate_lactate (mabouelkheirdepauw/modelwithlactateandacetate), a genome-scale metabolic model of Mus musculus. It holds 16 reactions and 11 genes.

1. Adenosylmethionine decarboxylase, EC 4.1.1.50
   S-Adenosyl-L-methionine + H+ => S-Adenosylmethioninamine + CO2  (cytoplasm)
   Genes: S0001

2. L glutamate 5 semialdehyde dehydratase  reversible  mitochondrial
   L-Glutamate 5-semialdehyde <=> 1-Pyrroline-5-carboxylate + H2O + H+  (mitochondrion)

3. Pyrroline-5-carboxylate reductase, mitochondria, EC 1.5.1.2
   1-Pyrroline-5-carboxylate + 2 H+ + NADPH => NADP+ + L-Proline  (mitochondrion)
   Genes: (Pycr1) or (Pycr1)

4. Proline oxidase  NAD   mitochondrial, EC 1.5.1.2, 1.5.99.8
   NAD+ + L-Proline => 1-Pyrroline-5-carboxylate + 2 H+ + NADH  (mitochondrion)
   Genes: Prodh

5. Pyrroline-5-carboxylate reductase (m), EC 1.5.1.2, 1.5.99.8
   1-Pyrroline-5-carboxylate + 2 H+ + NADH => NAD+ + L-Proline  (mitochondrion)
   Genes: (Pycr1) or (Pycr1)

6. Proline dehydrogenase (m), EC 1.5.-.-, 1.5.99.8
   FAD + L-Proline => 1-Pyrroline-5-carboxylate + FADH2 + H+  (mitochondrion)
   Genes: Prodh

7. 5  methylthioadenosine phosphorylase, EC 2.4.2.28
   5-Methylthioadenosine + Phosphate => 5-Methylthio-5-deoxy-D-ribose 1-phosphate + Adenine  (cytoplasm)
   Genes: Mtap

8. 5-methylthioribose-1-phosphate isomerase, EC 5.3.1.23
   5-Methylthio-5-deoxy-D-ribose 1-phosphate <=> 5-Methylthio-5-deoxy-D-ribulose 1-phosphate  (cytoplasm)

9. 5-Methylthio-5-deoxy-D-ribulose 1-phosphate dehydratase, EC 4.2.1.109
   5-Methylthio-5-deoxy-D-ribulose 1-phosphate => 2;3-diketo-5-methylthio-1-phosphopentane + H2O  (cytoplasm)

10. 2,3-diketo-5-methylthio-1-phosphopentane degradation reaction
   2;3-diketo-5-methylthio-1-phosphopentane + H2O + O2 => 2-keto-4-methylthiobutyrate + Formate + 2 H+ + Phosphate  (cytoplasm)

11. 2-keto-4-methylthiobutyrate transamination, EC 2.6.1.5, 2.6.1.57
   2-keto-4-methylthiobutyrate + L-Glutamate => 2-Oxoglutarate + L-Methionine  (cytoplasm)

12. L-Arginine,NADPH:oxygen oxidoreductase (N-(omega)-hydroxyarginine-forming), EC 1.14.13.39
   L-Arginine + H+ + NADPH + O2 => H2O + NADP+ + N-(omega)-Hydroxyarginine  (cytoplasm)
   Genes: (Nos3) or (S0001) or (Nos1) or (Nos2) or (Nos2) or (S0001)

13. Nitric Oxide Synthase (NO forming), EC 1.14.13.39
   NADPH + 2 N-(omega)-Hydroxyarginine + 2 O2 => 2 L-Citrulline + 2 H2O + H+ + NADP+ + 2 Nitric oxide  (cytoplasm)
   Genes: (Nos3) or (S0001) or (Nos1) or (Nos2) or (Nos2) or (S0001)

14. Proline oxidase  L proline  NAD, EC 1.5.1.2, 1.5.99.8
   NAD+ + L-Proline => 1-Pyrroline-5-carboxylate + 2 H+ + NADH  (cytoplasm)
   Genes: Prodh2

15. Proline dehydrogenase, EC 1.5.-.-, 1.5.99.8
   FAD + L-Proline => 1-Pyrroline-5-carboxylate + FADH2 + H+  (cytoplasm)
   Genes: Prodh2

16. Putrescine:oxygen oxidoreductase (deaminating), EC 1.4.3.10, 1.4.3.22, 1.4.3.6
   H2O + O2 + Putrescine => 4-Aminobutanal + Hydrogen peroxide + Ammonium  (cytoplasm)
   Genes: (Aoc1) or (Aoc2) or (Aoc3) or (Aoc2)